Organism: Homo sapiens
Category: Metabolite Pathway / Metabolic

Summary
A triglyceride (TG, triacylglycerol, TAG, or triacylglyceride) is an ester derived from glycerol and three fatty acids. Triglycerides are the main constituents of body fat in humans and other animals, as well as vegetable fat. They are also present in the blood to enable the bidirectional transference of adipose fat and blood glucose from the liver, and are a major component of human skin oils. (Wikipedia) De novo biosynthesis of triglycerides is also known as the phosphatidic acid pathway, and it is mainly associated with the liver and adipose tissue. All membrane-localized enzymes are coloured dark green in the image. First, dihydroxyacetone phosphate (or glycerone phosphate) from glycolysis is used by the cytosolic enzyme glycerol-3-phosphate dehydrogenase [NAD(+)] to synthesize sn-glycerol 3-phosphate. Second, the mitochondrial outer membrane enzyme glycerol-3-phosphate acyltransferase esterifies an acyl-group to the sn-1 position of sn-glycerol 3-phosphate to form 1-acyl-sn-glycerol 3-phosphate (lysophosphatidic acid or LPA). The next three steps are localized to the endoplasmic reticulum membrane. The enzyme 1-acyl-sn-glycerol-3-phosphate acyltransferase converts LPA into phosphatidic acid (1,2-diacyl-sn-glycerol 3-phosphate) by esterifying an acyl-group to the sn-2 position of the glycerol backbone. Next, magnesium-dependent phosphatidate phosphatase catalyzes the conversion of phosphatidic acid into diacylglycerol. Last, the enzyme diacylglycerol O-acyltransferase synthesizes triacylglycerol from diacylglycerol and a fatty acyl-CoA.

Reactions
1. NADH + Dihydroxyacetone phosphate + Hydrogen Ion => NAD + Glycerol 3-phosphate; enzyme: Glycerol-3-phosphate dehydrogenase [NAD(+)], cytoplasmic (GPD1)
2. Palmityl-CoA + Glycerol 3-phosphate => Coenzyme A + LPA(16:0/0:0); enzyme: Glycerol-3-phosphate acyltransferase 1, mitochondrial (GPAM)
3. LPA(16:0/0:0) + Eicosatetraenoyl-CoA => Coenzyme A + PA(16:0/20:4(8Z,11Z,14Z,17Z)); enzyme: 1-acyl-sn-glycerol-3-phosphate acyltransferase alpha (AGPAT1)
4. Water + PA(16:0/20:4(8Z,11Z,14Z,17Z)) => DG(16:0/20:4(8Z,11Z,14Z,17Z)/0:0) + Phosphate; enzyme: Phosphatidate phosphatase LPIN1 (LPIN1)
5. Eicosanoyl-CoA + DG(16:0/20:4(8Z,11Z,14Z,17Z)/0:0) => Coenzyme A + TG(16:0/20:4(8Z,11Z,14Z,17Z)/20:0); enzyme: Diacylglycerol O-acyltransferase 1 (DGAT1)

Linked pathways
Glycolysis via Dihydroxyacetone phosphate

Proteins
Glycerol-3-phosphate acyltransferase 1, mitochondrial (GPAM, Q9HCL2); Glycerol-3-phosphate dehydrogenase [NAD(+)], cytoplasmic (GPD1, P21695); 1-acyl-sn-glycerol-3-phosphate acyltransferase alpha (AGPAT1, Q99943); Diacylglycerol O-acyltransferase 1 (DGAT1, O75907); Phosphatidate phosphatase LPIN1 (LPIN1, Q14693)

Metabolites
Coenzyme A; DG(16:0/20:4(8Z,11Z,14Z,17Z)/0:0); Dihydroxyacetone phosphate; Eicosanoyl-CoA; Eicosatetraenoyl-CoA; Glycerol 3-phosphate; Hydrogen Ion; LPA(16:0/0:0); NAD; NADH; PA(16:0/20:4(8Z,11Z,14Z,17Z)); Palmityl-CoA; Phosphate; TG(16:0/20:4(8Z,11Z,14Z,17Z)/20:0); Water

References
PMID 18238778, PMID 21873652, PMID 16214399, PMID 8944226, PMID 24549054, PMID 7772607, PMID 14702039, PMID 17974005

Pathway: De Novo Triacylglycerol Biosynthesis TG(16:0/20:4(8Z,11Z,14Z,17Z)/20:0) (SMP0018147, PW019022)